Pathway: beta-Lactam resistance - Citrobacter sp. TBCP-5362
KEGG pathway ciq01501
Organism: Citrobacter sp. TBCP-5362 (Prokaryotes > Bacteria > Enterobacteria > Citrobacter)
Projected from a reference pathway through KEGG orthologs, so not all of it need apply to this organism.
Only part of this genome's gene assignments is listed here.
Class: Human Diseases > Drug resistance: antimicrobial

[Interactions and regulation (reference wiring, genes placed by orthology)]
  ompF activates beta-Lactam antibiotics.
  beta-Lactam antibiotics inhibits mrcA and the complex of FD428_16585 [acrB] + tolC.
  beta-Lactam antibiotics indirectly activates ampG and oppA group (oppA, oppB, oppC, oppD, oppF).
  oppA group indirectly activates nagZ.
  ampG indirectly activates nagZ.
  ompC activates beta-Lactam antibiotics.
  bla inhibits beta-Lactam antibiotics.

[Genes]
  nagZ (FD428_12605): beta-N-acetylhexosaminidase [K01207; EC 3.2.1.52]
  mrcA (FD428_01620): penicillin-binding protein 1A [K05366; EC 2.4.99.28, 3.4.16.4]
  ampG (FD428_16120): MFS transporter, PAT family, beta-lactamase induction signal transducer AmpG [K08218]
  ompC (FD428_07265): outer membrane pore protein C [K09475]
  ompF (FD428_13380): outer membrane pore protein F [K09476]
  oppF (FD428_10245): oligopeptide transport system ATP-binding protein [K10823]
  tolC (FD428_03295): outer membrane protein [K12340]
  oppA (FD428_10225): oligopeptide ABC transporter substrate-binding protein OppA [K15580]
  oppB (FD428_10230): oligopeptide transport system permease protein [K15581]
  oppC (FD428_10235): oligopeptide transport system permease protein [K15582]
  oppD (FD428_10240): oligopeptide transport system ATP-binding protein [K15583]
  bla (FD428_12040): beta-lactamase class A [K17836; EC 3.5.2.6]
  FD428_16585: efflux RND transporter permease subunit [K18138]
